One subsystem of output_pathwaytools_HS (PaulineGHG/aucomana), a genome-scale metabolic model of an organism or community that the file does not name: 15 reactions and 22 genes.

- ATP + acetate <=> ADP + acetyl phosphate in the cytosol. propionate kinase, encoded by (EcHS_A3303) or (EcHS_A2446).
- phosphate + acetyl-CoA <=> acetyl phosphate + CoA in the cytosol. phosphate acetyltransferase, encoded by (EcHS_A2447) or (EcHS_A2587) or (EcHS_A2691).
- H+ + H2O + guanine => ammonium + xanthine in the cytosol. guanine deaminase, encoded by EcHS_A3043.
- xanthine + H2O + NAD+ <=> urate + NADH + H+ in the cytosol. xanthine dehydrogenase, encoded by (EcHS_A3026) or (EcHS_A3027) or (EcHS_A3028).
- L-serine => H2O + 2-aminoprop-2-enoate in the cytosol. L-serine ammonia-lyase, encoded by (EcHS_A3300) or (EcHS_A2941) or (EcHS_A1904).
- 2-aminoprop-2-enoate => 2-iminopropanoate in the cytosol. RXN-15124, no gene assigned.
- 2-iminopropanoate + H2O => pyruvate + ammonium in the cytosol. RXN-15127, no gene assigned.
- hypoxanthine + H2O + NAD+ <=> 6,8-dihydroxypurine + NADH + H+ in the cytosol. xanthine dehydrogenase, encoded by (EcHS_A3026) or (EcHS_A3027) or (EcHS_A3028).
- 6,8-dihydroxypurine + H2O + NAD+ => urate + NADH + H+ in the cytosol. xanthine dehydrogenase, encoded by (EcHS_A3026) or (EcHS_A3027) or (EcHS_A3028).
- purine + H2O + NAD+ => 8-hydroxypurine + NADH + H+ in the cytosol. xanthine dehydrogenase, encoded by (EcHS_A3026) or (EcHS_A3027) or (EcHS_A3028).
- formate + NAD+ <=> CO2 + NADH in the cytosol. formate dehydrogenase H, alpha subunit, selenocysteine-containing, encoded by (EcHS_A1559) or (EcHS_A1558) or (EcHS_A4120) or (EcHS_A1557) or (EcHS_A4121) or (EcHS_A4324) or (EcHS_A4122).
- an N10-formyltetrahydrofolate + H2O => a tetrahydrofolate + formate + H+ in the cytosol. formyltetrahydrofolate deformylase, encoded by EcHS_A1340.
- L-serine + a tetrahydrofolate <=> a 5,10-methylenetetrahydrofolate + glycine + H2O in the cytosol. serine hydroxymethyltransferase, encoded by EcHS_A2704.
- a 5,10-methylenetetrahydrofolate + NADP+ <=> a 5,10-methenyltetrahydrofolate + NADPH in the cytosol. methylenetetrahydrofolate dehydrogenase/methenyltetrahydrofolate cyclohydrolase, encoded by EcHS_A0603.
- a 5,10-methenyltetrahydrofolate + H2O <=> an N10-formyltetrahydrofolate + H+ in the cytosol. methylenetetrahydrofolate dehydrogenase/methenyltetrahydrofolate cyclohydrolase, encoded by EcHS_A0603.

Subsystem: purine nucleobases degradation II (anaerobic)